# Cardiolipin Biosynthesis CL(12:0/i-24:0/25:0/25:0) (SMP0225011)

Organism: Homo sapiens
Category: Metabolite Pathway / Metabolic

## Summary
Cardiolipin (CL) is an important component of the inner mitochondrial membrane where it constitutes about 20% of the total lipid composition. It is essential for the optimal function of numerous enzymes that are involved in mitochondrial energy metabolism (Wikipedia). Cardiolipin biosynthesis occurs mainly in the mitochondria, but there also exists an alternative synthesis route for CDP-diacylglycerol that takes place in the endoplasmic reticulum. This second route may supplement this pathway. All membrane-localized enzymes are coloured dark green in the image. First, dihydroxyacetone phosphate (or glycerone phosphate) from glycolysis is used by the cytosolic enzyme glycerol-3-phosphate dehydrogenase [NAD(+)] to synthesize sn-glycerol 3-phosphate. Second, the mitochondrial outer membrane enzyme glycerol-3-phosphate acyltransferase esterifies an acyl-group to the sn-1 position of sn-glycerol 3-phosphate to form 1-acyl-sn-glycerol 3-phosphate (lysophosphatidic acid or LPA). Third, the enzyme 1-acyl-sn-glycerol-3-phosphate acyltransferase converts LPA into phosphatidic acid (PA or 1,2-diacyl-sn-glycerol 3-phosphate) by esterifying an acyl-group to the sn-2 position of the glycerol backbone. PA is then transferred to the inner mitochondrial membrane to continue cardiolipin synthesis. Fourth, magnesium-dependent phosphatidate cytidylyltransferase catalyzes the conversion of PA into CDP-diacylglycerol. Fifth, CDP-diacylglycerol--glycerol-3-phosphate 3-phosphatidyltransferase synthesizes phosphatidylglycerophosphate (PGP). Sixth, phosphatidylglycerophosphatase and protein-tyrosine phosphatase dephosphorylates PGP to form phosphatidylglycerol (PG). Last, cardiolipin synthase catalyzes the synthesis of cardiolipin by transferring a phosphatidyl group from a second CDP-diacylglycerol to PG. It requires a divalent metal cation cofactor.

## Proteins
Glycerol-3-phosphate dehydrogenase [NAD(+)], cytoplasmic (GPD1, P21695); 1-Acyl-sn-glycerol-3-phosphate acyltransferase epsilon (AGPAT5, Q9NUQ2); Phosphatidate cytidylyltransferase 2 (CDS2, O95674); CDP-diacylglycerol--glycerol-3-phosphate 3-phosphatidyltransferase, mitochondrial (PGS1, Q32NB8); Phosphatidylglycerophosphatase and protein-tyrosine phosphatase 1 (PTPMT1, Q8WUK0); Cardiolipin synthase (CRLS1, Q9UJA2); Glycerol-3-phosphate acyltransferase

## Genes in the diagram
GPAM

## Metabolites
CDP-DG(25:0/25:0); Coenzyme A; Cytidine monophosphate; Cytidine triphosphate; Dihydroxyacetone phosphate; Glycerol 3-phosphate; Hydrogen Ion; Isotetracosanoyl-CoA; Lauroyl-CoA; LysoPA(12:0/0:0); NAD; NADH; PG(16:0/16:0); Phosphate; Pyrophosphate; Water

## Reactions among these elements
1. Dihydroxyacetone phosphate + NADH => Glycerol 3-phosphate + NAD; catalysed by Glycerol-3-phosphate dehydrogenase [NAD(+)], cytoplasmic (GPD1)
2. Lauroyl-CoA + Glycerol 3-phosphate => Coenzyme A + LysoPA(12:0/0:0); catalysed by Glycerol-3-phosphate acyltransferase (GPAM), glycerol-3-phosphate acyltransferase

## References
PMID 16678169, PMID 21173190, PMID 22409430, PMID 18238778, PMID 16460752, PMID 24549054, PMID 7772607, PMID 14702039, PMID 17974005